One subsystem of Path2Models BMID000000141405, a genome-scale metabolic model of Acinetobacter baumannii (strain AYE): 1 reaction and 6 genes.
The model assigns no subsystems; reactions are grouped by the KEGG pathway of their KEGG reaction, so a group may be only a fragment of its pathway. Arrows are two-way because the pipeline did not curate directions.

1. sedoheptulose-7-phosphate:D-glyceraldehyde-3-phosphate glycolaldehydetransferase, EC 2.2.1.-, 2.2.1.1
   sedoheptulose 7-phosphate(2-) + 1-deoxy-1-imino-D-erythrose 4-phosphate ⇌ 3-amino-3-deoxy-D-fructose 6-phosphate + D-ribose 5-phosphate  (intracellular)
   Genes: ABAYE2116 or ABAYE2823 or ABAYE2824 or MetaCyc_GJXF_2050_MONOMER or MetaCyc_GJXF_2719_MONOMER or MetaCyc_GJXF_2720_MONOMER

Genes: ABAYE2116, ABAYE2823, ABAYE2824, MetaCyc_GJXF_2050_MONOMER, MetaCyc_GJXF_2719_MONOMER, MetaCyc_GJXF_2720_MONOMER

Subsystem: Biosynthesis of ansamycins